One subsystem of AGORA 1.03 Paenibacillus graminis C4D1M, a genome-scale metabolic model of Paenibacillus graminis C4D1M: 9 reactions and 10 genes.

reaction | equation | compartment | EC | gene rule | PMID
Ferrochelatase, Cytosol | Fe2+ + Protoporphyrin => 2 H+ + Protoheme | cytosol | - | g.1267.peg.801 | -
Heme O synthase | Farnesyl diphosphate + H2O + Protoheme => Heme O + Diphosphate | cytosol | 2.5.1.- | g.1267.peg.369 | -
glutamate-1-semialdehyde aminotransferase | L-Glutamate 1-semialdehyde <=> 5-Amino-4-oxopentanoate | cytosol | 5.4.3.8 | g.1267.peg.3199 or g.1267.peg.2701 | -
Porphobilinogen Synthase | 2 5-Amino-4-oxopentanoate => 2 H2O + H+ + Porphobilinogen | cytosol | 4.2.1.24 | g.1267.peg.5094 | -
Hydroxymethylbilane Synthase | H2O + 4 Porphobilinogen => Hydroxymethylbilane + 4 Ammonium | cytosol | 2.5.1.61, 4.3.1.8 | g.1267.peg.1613 | -
Uroporphyrinogen-Iii Synthase | Hydroxymethylbilane => H2O + Uroporphyrinogen III | cytosol | 4.2.1.75 | g.1267.peg.1731 or g.1267.peg.6357 | -
Uroporphyrinogen Decarboxylase (Uroporphyrinogen Iii) | 4 H+ + Uroporphyrinogen III => 4 CO2 + Coproporphyrinogen III | cytosol | 4.1.1.37 | g.1267.peg.3318 | -
Coproporphyrinogen Oxidase (O2 Required) | Coproporphyrinogen III + 2 H+ + O2 => 2 CO2 + 2 H2O + Protoporphyrinogen IX | cytosol | 1.3.3.3 | g.1267.peg.412 | -
uroporphyrinogen decarboxylase (uroporphyrinogen I) | UroporphyrinogenI + 4 H+ => 4 CO2 + Coproporphyrinogen I | cytosol | - | g.1267.peg.3318 | -

Genes: g.1267.peg.412, g.1267.peg.801, g.1267.peg.3199, g.1267.peg.2701, g.1267.peg.369, g.1267.peg.1613, g.1267.peg.5094, g.1267.peg.1731, g.1267.peg.6357, g.1267.peg.3318

Subsystem: Heme synthesis